One subsystem of Corynebacterium glutamicum ATCC 13032_GCF_000011325.1.seed (wupeng1998/PEAR), a genome-scale metabolic model of Corynebacterium glutamicum ATCC 13032: 7 reactions and 6 genes.
The model file names no subsystems; reactions are grouped by the subsystem or pathway that their identifiers have in BiGG, VMH, KEGG or MetaCyc, so a group may be only a fragment of its pathway.

1. Maltose alpha-D-glucosylmutase, EC 5.4.99.16
   Maltose ⇌ TRHL  (cytosol)
   Genes: treS

2. ATP:alpha-D-glucose-1-phosphate adenylyltransferase, EC 2.7.7.27
   ATP + Glucose-1-phosphate → PPi + ADPglucose  (cytosol)
   Genes: glgC

3. Maltose:phosphate 1-beta-D-glucosyltransferase, EC 2.4.1.8
   Phosphate + Maltose ⇌ D-Glucose + beta-D-Glucose 1-phosphate  (cytosol)
   Genes: malP or glgP

4. Amylomaltase (maltotetraose), EC 2.4.1.25, 2.4.1.8, 3.2.1.20
   Maltose + Maltotetraose ⇌ D-Glucose + Maltopentaose  (cytosol)
   Genes: malQ

5. Amylomaltase (maltopentaose), EC 2.4.1.25, 2.4.1.8, 3.2.1.20
   Maltose + Maltopentaose ⇌ D-Glucose + Maltohexaose  (cytosol)
   Genes: malQ

6. Amylomaltase (maltotriose), EC 2.4.1.25, 2.4.1.8, 3.2.1.20
   Maltose + Amylotriose ⇌ D-Glucose + Maltotetraose  (cytosol)
   Genes: malQ

7. Trehalose-6-phosphate phosphohydrolase, EC 3.1.3.12
   H2O + Trehalose 6-phosphate → Phosphate + TRHL  (cytosol)
   Genes: otsB

Subsystem: Starch and sucrose metabolism